Generated by homology with MetaCyc database (JunGeng/Microbiota-D3): D-galacturonate degradation I
Organism: Phocaeicola dorei DSM 17855
4 reactions and 5 genes.

1. D-galacturonate isomerase (GALACTUROISOM-RXN), EC 5.3.1.12
   aldehydo-D-galacturonate ⇌ D-tagaturonate  (system)
   Genes: uxaC
   Rhea 27705; KEGG R01983

2. tagaturonate reductase (ALTRO-OXIDOREDUCT-RXN), EC 1.1.1.58
   D-altronate + NAD+ ⇌ D-tagaturonate + NADH + H+  (system)
   Genes: GKD17_RS10625
   Rhea 17816; KEGG R02555

3. D-altronate dehydratase (ALTRODEHYDRAT-RXN), EC 4.2.1.7
   D-altronate → 2-dehydro-3-deoxy-D-gluconate + H2O  (system)
   Genes: GKD17_RS10510
   Rhea 15958; KEGG R01540

4. 2-keto-3-deoxygluconate kinase;2-dehydro-3-deoxygluconokinase;2-keto-3-deoxy-gluconate kinase;2-dehydro-3-deoxy-D-gluconate kinase;2-dehydro-3-deoxygluconate kinase (DEOXYGLUCONOKIN-RXN), EC 2.7.1.178, 2.7.1.45
   2-dehydro-3-deoxy-D-gluconate + ATP → 2-dehydro-3-deoxy-D-gluconate 6-phosphate + ADP + H+  (system)
   Genes: GKD17_RS21420 or GKD17_RS10520
   Rhea 14798; KEGG R01541

Genes: uxaC, GKD17_RS21420, GKD17_RS10520, GKD17_RS10510, GKD17_RS10625